One subsystem of AGORA2 Enterococcus casseliflavus EC20, a genome-scale metabolic model of Enterococcus casseliflavus EC20, version 2.01: 16 reactions and 19 genes.

1. aconitase (half-reaction A, Citrate hydro-lyase), EC 4.2.1.3
   Citrate <=> cis-Aconitate + Water  (cytosol)
   Genes: (WP_015508827.1 or ECBG_RS0113325) and unknown gene
   MetaNetX MNXR443

2. aconitase (half-reaction B, Isocitrate hydro-lyase), EC 4.2.1.3
   cis-Aconitate + Water <=> Isocitrate  (cytosol)
   Genes: (WP_015508827.1 or ECBG_RS0113325) and unknown gene
   MetaNetX MNXR30609

3. isocitrate dehydrogenase NAD, EC 1.1.1.41
   Isocitrate + Nicotinamide adenine dinucleotide <=> 2-Oxoglutarate + Carbon dioxide + Nicotinamide adenine dinucleotide - reduced  (cytosol)
   MetaNetX MNXR31728

4. isocitrate dehydrogenase (NADP), EC 1.1.1.42
   Isocitrate + Nicotinamide adenine dinucleotide phosphate <=> 2-Oxoglutarate + Carbon dioxide + Nicotinamide adenine dinucleotide phosphate - reduced  (cytosol)

5. Citrate Lyase, EC 4.1.3.6
   Citrate => Acetate + Oxaloacetate  (cytosol)
   Genes: ECBG_RS0111150 or ECBG_RS0111155 or ECBG_RS0111145
   Rhea 10763; KEGG R00362; MetaNetX MNXR96731

6. Malate Dehydrogenase, EC 1.1.1.299, 1.1.1.37
   L-malate + Nicotinamide adenine dinucleotide <=> proton + Nicotinamide adenine dinucleotide - reduced + Oxaloacetate  (cytosol)
   Genes: WP_015509016.1 or WP_015509016.1
   Rhea 21435; KEGG R00342; MetaNetX MNXR101439

7. ITP oxaloacetate carboxy lyase adding ITP phosphoenolpyruvate forming, irreversible
   ITP(3-) + Oxaloacetate => Carbon dioxide + IDP(3-) + Phosphoenolpyruvate  (cytosol)
   Genes: coaC or ECBG_RS0108165

8. phosphoenolpyruvate carboxykinase, EC 4.1.1.49
   ATP + Oxaloacetate <=> ADP + Carbon dioxide + Phosphoenolpyruvate  (cytosol)
   Genes: ECBG_RS0104775
   MetaNetX MNXR4383

9. Oxaloacetate keto-enol-isomerase
   Oxaloacetate <=> enol-Oxaloacetate  (cytosol)
   Genes: WP_015509158.1

10. Oxaloacetate synthase, reversible, EC 2.3.3.1, 2.3.3.3, 4.1.3.7
   Citrate + Coenzyme A + proton <=> Acetyl-CoA + Water + Oxaloacetate  (cytosol)
   Genes: ECBG_RS0113330 or (WP_010747979.1 or ECBG_RS0101805)
   MetaNetX MNXR1298

11. malic enzyme (NAD), EC 1.1.1.38
   L-malate + Nicotinamide adenine dinucleotide => Carbon dioxide + Nicotinamide adenine dinucleotide - reduced + Pyruvate  (cytosol)
   Genes: WP_015510575.1 or ECBG_RS0111070
   MetaNetX MNXR3470

12. fumarate reductase, EC 1.3.99.1
   Fumarate + Menaquinol 8 => Menaquinone 8 + Succinate  (cytosol)
   Genes: unknown genes and (ECBG_RS0111085 or ECBG_RS0100640 or ECBG_RS0112205 or ECBG_RS0108660) and unknown genes
   MetaNetX MNXR26704

13. succinate dehydrogenase, EC 1.3.5.2
   Flavin adenine dinucleotide oxidized + Succinate <=> Flavin adenine dinucleotide reduced + Fumarate  (cytosol)
   Genes: ECBG_RS0111085 or ECBG_RS0100640 or ECBG_RS0112205 or ECBG_RS0108660
   MetaNetX MNXR82874

14. fumarate reductase, EC 1.3.99.1
   2-Demethylmenaquinol 8 + Fumarate => 2-Demethylmenaquinone 8 + Succinate  (cytosol)
   Genes: unknown genes and (ECBG_RS0108660 or ECBG_RS0100640 or ECBG_RS0112205 or ECBG_RS0111085)
   MetaNetX MNXR69006

15. succinate dehydrogenase (irreversible), EC 1.3.5.2
   Ubiquinone-8 + Succinate => Fumarate + Ubiquinol-8  (cytosol)
   Genes: unknown genes and (ECBG_RS0111085 or ECBG_RS0112205 or ECBG_RS0100640 or ECBG_RS0108660) and unknown genes
   MetaNetX MNXR69008

16. fumarate reductase, EC 1.3.99.1
   Fumarate + Ubiquinol-8 => Ubiquinone-8 + Succinate  (cytosol)

Genes: WP_015508827.1, ECBG_RS0113325, ECBG_RS0111150, ECBG_RS0111155, ECBG_RS0111145, ECBG_RS0111085, ECBG_RS0100640, ECBG_RS0112205, ECBG_RS0108660, WP_015509016.1, WP_015510575.1, ECBG_RS0111070, coaC, ECBG_RS0108165, WP_015509158.1, ECBG_RS0113330, WP_010747979.1, ECBG_RS0101805, ECBG_RS0104775

Subsystem: Citric acid cycle